One subsystem of EMBL GEMs Bacillus pumilus SH B9, a genome-scale metabolic model of Bacillus pumilus SH B9: 19 reactions and 16 genes.
The model file names no subsystems; reactions are grouped by the subsystem or pathway that their identifiers have in BiGG, VMH, KEGG or MetaCyc, so a group may be only a fragment of its pathway.

reaction | equation | compartment | EC | gene rule | PMID
3-hydroxyisobutyryl-CoA hydrolase | H2O + (S)-3-Hydroxyisobutyryl-CoA => CoA + H+ + 3-Hydroxy-2-methylpropanoate | cytosol | 3.1.2.4 | - | -
Acetolactate synthase | H+ + 2 Pyruvate => (S)-2-Acetolactate + CO2 | cytosol | 2.2.1.6 | WP_058013512.1 or (WP_003216637.1 and WP_044139976.1) | -
Ketol-acid reductoisomerase (2,3-dihydroxy-3-methylbutanoate) | (R)-2,3-Dihydroxy-3-methylbutanoate + NADP+ <=> (S)-2-Acetolactate + H+ + NADPH | cytosol | 1.1.1.86 | WP_058014517.1 | -
Acyl CoA dehydrogenase  isobutyryl CoA | O2 + 2 Isobutyryl-CoA => 2 H2O + 2 2-Methylprop-2-enoyl-CoA | cytosol | 1.3.99.2 | WP_058015592.1 or WP_061408698.1 or WP_061409550.1 | -
Dihydroxy-acid dehydratase (2,3-dihydroxy-3-methylbutanoate) | (R)-2,3-Dihydroxy-3-methylbutanoate => 3-Methyl-2-oxobutanoate + H2O | cytosol | 4.2.1.9 | WP_012010311.1 | -
2-isopropylmalate synthase | 3-Methyl-2-oxobutanoate + Acetyl-CoA + H2O => 3-Carboxy-3-hydroxy-4-methylpentanoate + CoA + H+ | cytosol | 2.3.3.13 | WP_058014518.1 | -
2-isopropylmalate hydratase | 2-Isopropylmaleate + H2O <=> 3-Carboxy-3-hydroxy-4-methylpentanoate | cytosol | 4.2.1.33 | WP_034661700.1 and WP_058014520.1 | -
Valine dehydrogenase | H2O + NAD+ + L-Valine <=> 3-Methyl-2-oxobutanoate + H+ + NADH + Ammonium | cytosol | 1.4.1.23, 1.4.1.9 | WP_003215658.1 | -
Valine transaminase | 2-Oxoglutarate + L-Valine <=> 3-Methyl-2-oxobutanoate + L-Glutamate | cytosol | 2.6.1.6 | WP_003215056.1 or WP_058014516.1 | -
Isoleucine transaminase | 2-Oxoglutarate + L-Isoleucine <=> (S)-3-Methyl-2-oxopentanoate + L-Glutamate | cytosol | 2.6.1.42 | WP_003215056.1 or WP_058014516.1 | -
Leucine transaminase | 2-Oxoglutarate + L-Leucine <=> 4-Methyl-2-oxopentanoate + L-Glutamate | cytosol | 2.6.1.67 | WP_003215056.1 or WP_058014516.1 | -
L leucine dehydrogenase | H2O + L-Leucine + NAD+ <=> 4-Methyl-2-oxopentanoate + H+ + NADH + Ammonium | cytosol | 1.4.1.9 | WP_003215658.1 | -
3-isopropylmalate dehydrogenase | 3-Carboxy-2-hydroxy-4-methylpentanoate + NAD+ => 3-Carboxy-4-methyl-2-oxopentanoate + H+ + NADH | cytosol | 1.1.1.85 | WP_058014519.1 | -
2-Oxo-4-methyl-3-carboxypentanoate decarboxylation | 3-Carboxy-4-methyl-2-oxopentanoate + H+ => 4-Methyl-2-oxopentanoate + CO2 | cytosol | 1.1.1.85 | none (spontaneous) | -
3-isopropylmalate dehydratase | 3-Carboxy-2-hydroxy-4-methylpentanoate <=> 2-Isopropylmaleate + H2O | cytosol | 4.2.1.33 | WP_034661700.1 and WP_058014520.1 | -
L-threonine deaminase | L-Threonine => 2-Oxobutanoate + Ammonium | cytosol | 4.3.1.19 | WP_003215464.1 | -
2-aceto-2-hydroxybutanoate synthase | 2-Oxobutanoate + H+ + Pyruvate => (S)-2-Aceto-2-hydroxybutanoate + CO2 | cytosol | 2.2.1.6 | WP_058013512.1 or (WP_003216637.1 and WP_044139976.1) | -
Ketol-acid reductoisomerase (2-Acetolactate) | (S)-2-Aceto-2-hydroxybutanoate + H+ + NADPH <=> (R)-2,3-Dihydroxy-3-methylpentanoate + NADP+ | cytosol | 1.1.1.86 | WP_058014517.1 | -
Dihydroxy-acid dehydratase (2,3-dihydroxy-3-methylpentanoate) | (R)-2,3-Dihydroxy-3-methylpentanoate => (S)-3-Methyl-2-oxopentanoate + H2O | cytosol | 4.2.1.9 | WP_012010311.1 | -

Genes: WP_058013512.1, WP_003216637.1, WP_044139976.1, WP_058015592.1, WP_061408698.1, WP_061409550.1, WP_012010311.1, WP_003215056.1, WP_058014516.1, WP_058014519.1, WP_034661700.1, WP_058014520.1, WP_058014518.1, WP_058014517.1, WP_003215658.1, WP_003215464.1

Subsystem: Valine, leucine, and isoleucine metabolism